One subsystem of AGORA2 Enterococcus faecium EnGen0314, a genome-scale metabolic model of Enterococcus faecium EnGen0314, version 2.01: 68 reactions and 43 genes.

reaction | equation | compartment | EC | gene rule | PMID
dTDP-4-amino-4,6-dideoxy-D-glucose ammonia-lyase(dTDP-3-oxo-4,6-dideoxy-D-glucose-forming) | dTDP-4-amino-4,6-dideoxy-D-galactose ⇌ dTDP-3-oxo-4,6-dideoxy-D-glucose + Ammonium | cytosol | - | UKE_RS10500 or E6A31_RS09245 | -
R07384 | CMP + 2 proton + Plasmenylethanolamine ⇌ 1-Alkenyl-2-acylglycerol + CDP-ethanolamine(1-) | cytosol | - | mraY or UKE_RS16115 | -
CDP-glycerol polyglycerophosphate glycerophosphotransferase | N-Acetyl-beta-D-mannosaminyl-1,4-N-acetyl-D- glucosaminyldiphosphoundecaprenol + 45 CDPglycerol ⇌ 45 CMP + 45 proton + Prenol-45n teichoic acid | cytosol | - | - | -
D-alanine-polyphosphoribitol ligase | 45 D-alanine + 45 ATP + Prenol-45n teichoic acid → 45 AMP + 45 Water + 45 Diphosphate + Prenol-45n teichoic acid-alanine substituted | cytosol | - | (UKE_RS16320 or dltC) and UKE_RS16325 and UKE_RS16315 and (UKE_RS16330 or UKE_RS16335) | -
Teichoic acid D-alanine substituted export | Peptidoglycan polymer (n-1 subunits) + Prenol-45n teichoic acid-alanine substituted ⇌ glycerol teichoic acid (n=45), linked, D-ala substituted + Undecaprenyl phosphate | cytosol | - | (UKE_RS18640 or UKE_RS15605) and UKE_RS15610 | -
UDP-N-acetylglucosamine:undecaprenylphosphate N-acetylglucosamine -1-phosphate transferase | UDP-N-acetyl-alpha-D-glucosamine(2-) + Undecaprenyl phosphate → UMP + Undecaprenyl diphospho N-acetyl-glucosamine | cytosol | 2.7.8.33 | UKE_RS15665 | -
Minor teichoic acid synthesis (n=30) | Water + 30 UDP-N-acetyl-D-galactosamine(2-) + 30 UDPglucose ⇌ minor teichoic acid (acetylgalactosamine glucose phosphate, n=30) + 30 UDP + 30 UMP | cytosol | - | - | -
phospho-N-acetylmuramoyl-pentapeptide-transferase (gamma-glutamate) | UDP-N-acetylmuramoyl-L-alanyl-gamma-D-glutamyl-L-lysyl-D-alanyl-D-alanine + Undecaprenyl phosphate → Undecaprenyl-diphospho-N-acetylmuramoyl-L-alanyl-gamma-D-glutamyl-L-lysyl-D-alanyl-D-alanine + UMP | cytosol | 2.7.8.13 | UKE_RS16115 or mraY | -
UDP-N-acetylglucosamine-N-acetylmuramyl-(pentapeptide)pyrophosphoryl-undecaprenol N-acetylglucosamine transferase | Undecaprenyl-diphospho-N-acetylmuramoyl-L-alanyl-gamma-D-glutamyl-L-lysyl-D-alanyl-D-alanine + UDP-N-acetyl-alpha-D-glucosamine(2-) → proton + Undecaprenyl-diphospho-N-acetylmuramoyl-(N-acetylglucosamine)-L-alanyl-gamma-D-glutamyl-L-lysyl-D-alanyl-D-alanine + UDP | cytosol | 2.4.1.227 | murG or UKE_RS16105 | -
glutamine synthetase (uaaGgla) | ATP + Ammonium + Undecaprenyl-diphospho-N-acetylmuramoyl-(N-acetylglucosamine)-L-alanyl-gamma-D-glutamyl-L-lysyl-D-alanyl-D-alanine → ADP + proton + hydrogenphosphate + Undecaprenyl-diphospho-N-acetylmuramoyl-(N-acetylglucosamine)-L-alanyl-D-isoglutaminyl-L-lysyl-D-alanyl-D-alanine | cytosol | 6.3.1.2 | UKE_RS16495 | -
phospho-N-acetylmuramoyl-pentapeptide-transferase (meso-2,6-diaminopimelate) | Undecaprenyl phosphate + UDP-N-acetylmuramoyl-L-alanyl-D-glutamyl-meso-2,6-diaminopimeloyl-D-alanyl-D-alanine → Undecaprenyl-diphospho-N-acetylmuramoyl-L-alanyl-D-glutamyl-meso-2,6-diaminopimeloyl-D-alanyl-D-alanine + UMP | cytosol | 2.7.8.13 | mraY or UKE_RS16115 | -
UDP-N-acetylglucosamine-N-acetylmuramyl-(pentapeptide)pyrophosphoryl-undecaprenol N-acetylglucosamine transferase | UDP-N-acetyl-alpha-D-glucosamine(2-) + Undecaprenyl-diphospho-N-acetylmuramoyl-L-alanyl-D-glutamyl-meso-2,6-diaminopimeloyl-D-alanyl-D-alanine → proton + Undecaprenyl-diphospho-N-acetylmuramoyl-(N-acetylglucosamine)-L-ala-D-glu-meso-2,6-diaminopimeloyl-D-ala-D-ala + UDP | cytosol | 2.4.1.227 | UKE_RS16105 or murG | -
glutamine synthetase (uaagmda) | ATP + Ammonium + Undecaprenyl-diphospho-N-acetylmuramoyl-(N-acetylglucosamine)-L-ala-D-glu-meso-2,6-diaminopimeloyl-D-ala-D-ala → ADP + proton + hydrogenphosphate + Undecaprenyl-diphospho-N-acetylmuramoyl-(N-acetylglucosamine)-L-alanyl-D-glutaminyl-meso-2,6-diaminopimeloyl-D-alanyl-D-alanine | cytosol | 6.3.1.2 | UKE_RS16495 | -
Peptidoglycan subunit synthesis | Peptidoglycan polymer (n-1 subunits) + proton + Undecaprenyl-diphospho-N-acetylmuramoyl-(N-acetylglucosamine)-L-ala-D-glu-meso-2,6-diaminopimeloyl-D-ala-D-ala → Peptidoglycan polymer (n subunits) + Carbon dioxide + Undecaprenyl diphosphate | cytosol | - | UKE_RS13630 or UKE_RS07775 or UKE_RS10920 | -
undecaprenyl-diphosphatase | Water + Undecaprenyl diphosphate → proton + hydrogenphosphate + Undecaprenyl phosphate | cytosol | 3.6.1.27 | UKE_RS13975 or E6A31_RS05850 | -
Teichoic acid glucose substituted export | Peptidoglycan polymer (n-1 subunits) + Prenol-45n teichoic acid-glucose substituted ⇌ glycerol teichoic acid (n=45), linked, glucose substituted + Undecaprenyl phosphate | cytosol | - | (UKE_RS18640 or UKE_RS15605) and UKE_RS15610 | -
Teichoic acid unsubstituted export | Peptidoglycan polymer (n-1 subunits) + Prenol-45n teichoic acid ⇌ glycerol teichoic acid (n=45), linked, unsubstituted + Undecaprenyl phosphate | cytosol | - | (UKE_RS18640 or UKE_RS15605) and UKE_RS15610 | -
Polyglycerol-phosphate alpha-glucosyltransferase | Prenol-45n teichoic acid + 45 UDPglucose ⇌ 45 proton + Prenol-45n teichoic acid-glucose substituted + 45 UDP | cytosol | - | UKE_RS11130 | -
Ethanolamine ammonia-lyase | Ethanolamine → Acetaldehyde + Ammonium | cytosol | 4.3.1.7 | purB or UKE_RS14210 | -
glucosamine-1-phosphate N-acetyltransferase | Acetyl-CoA + D-Glucosamine 1-phosphate → N-Acetyl-D-glucosamine 1-phosphate + Coenzyme A + proton | cytosol | 2.3.1.157 | 1158646.3.798_5_4.peg | -
glutamine synthetase (uaaAgld) | ATP + Ammonium + Undecaprenyl-diphospho-N-acetylmuramoyl-(N-acetylglucosamine)-L-alanyl-D-glutamyl-L-lysyl-D-alanyl-D-alanine → ADP + proton + hydrogenphosphate + Undecaprenyl-diphospho-N-acetylmuramoyl-(N-acetylglucosamine)-L-alanyl-D-glutaminyl-L-lysyl-D-alanyl-D-alanine | cytosol | 6.3.1.2 | UKE_RS16495 | -
Hexadecanoyl(palmitoyl)-glycerol-3-phosphate O-acyltransferase | Glycerol 3-phosphate + fa6coa,Iso-C16:0 CoA Isohexadecanoyl-CoA ⇌ 1-hexadecanoyl-sn-glycerol 3-phosphate + Coenzyme A | cytosol | - | plsY or (UKE_RS04505 and UKE_RS14520) | -
isoheptadecanoyl-UDP-glucosyltransferase (monoglucosyl) | 1,2-Diisoheptadecanoyl-sn-glycerol + UDPglucose ⇌ proton + Monoglucosyl-1,2 diisoheptadecanoylglycerol + UDP | cytosol | - | - | -
isoheptadecanoyl-UDP-glucosyltransferase (diglucosyl) | Monoglucosyl-1,2 diisoheptadecanoylglycerol + UDPglucose ⇌ Diglucosyl-1,2 diisoheptadecanoylglycerol + proton + UDP | cytosol | - | - | -
isoheptadecanoyl-lipoteichoic acid synthesis (n=24), linked, unsubstituted | 24 CDPglycerol + Diglucosyl-1,2 diisoheptadecanoylglycerol ⇌ 24 CMP + 24 proton + Isoheptadecanoyllipoteichoic acid (n=24), linked, unsubstituted | cytosol | 2.7.8.12 | - | -
Isoheptadecanoyl-lipoteichoic acid synthesis n=24 linked glucose substituted | Isoheptadecanoyllipoteichoic acid (n=24), linked, unsubstituted + 24 UDPglucose ⇌ 24 proton + Isoheptadecanoyllipoteichoic acid (n=24), linked, glucose substituted + 24 UDP | cytosol | - | UKE_RS11130 | -
Isoheptadecanoyl-lipoteichoic acid synthesis n=24 unlinked D-alanine substituted | 24 D-alanine + 24 ATP + Isoheptadecanoyllipoteichoic acid (n=24), linked, unsubstituted → 24 AMP + 24 Water + Isoheptadecanoyllipoteichoic acid (n=24), linked, D-alanine substituted + 24 Diphosphate | cytosol | - | UKE_RS16315 | -
isoheptadecanoyl-lipoteichoic acid synthesis (n=24), linked, N-acetylglucosamine substituted | Isoheptadecanoyllipoteichoic acid (n=24), linked, unsubstituted + 24 UDP-N-acetyl-alpha-D-glucosamine(2-) ⇌ 24 proton + Isoheptadecanoyllipoteichoic acid (n=24), linked, N-acetyl-D-glucosamine + 24 UDP | cytosol | 2.7.8.- | UKE_RS15665 | -
phosphoglucosamine mutase | D-Glucosamine 1-phosphate ⇌ D-Glucosamine 6-phosphate | cytosol | 5.4.2.10 | 1158646.3.1343_3.peg or 1158646.3.2416_3.peg | -
Stearoyl-glycerol-3-phosphate O-acyltransferase | Glycerol 3-phosphate + Stearoyl-CoA (n-C18:0CoA) → 1-octadecanoyl-sn-glycerol 3-phosphate + Coenzyme A | cytosol | - | plsY or (UKE_RS14520 and UKE_RS04505) | -
Stearoyl-UDP-glucosyltransferase monoglucosyl | 1,2-Diacyl-sn-glycerol (dioctadecanoyl, n-C18:0) + UDPglucose → proton + Monoglucosyl-1,2 distearoylglycerol + UDP | cytosol | - | - | -
Stearoyl-UDP-glucosyltransferase diglucosyl | Monoglucosyl-1,2 distearoylglycerol + UDPglucose → Diglucosyl-1,2 distearoylglycerol + proton + UDP | cytosol | - | - | -
stearoyl-lipoteichoic acid synthesis (n=24), linked, unsubstituted | 24 CDPglycerol + Diglucosyl-1,2 distearoylglycerol ⇌ 24 CMP + 24 proton + Stearoyllipoteichoic acid (n=24), linked, unsubstituted | cytosol | 2.7.8.12 | - | -
Stearoyl-lipoteichoic acsd synthesis n=24 linked glucose substituted | Stearoyllipoteichoic acid (n=24), linked, unsubstituted + 24 UDPglucose ⇌ 24 proton + Stearoyllipoteichoic acid (n=24), linked, glucose substituted + 24 UDP | cytosol | - | UKE_RS11130 | -
Stearoyl-lipoteichoic acid synthesis n=24 unlinked D-alanine substituted | 24 D-alanine + 24 ATP + Stearoyllipoteichoic acid (n=24), linked, unsubstituted → 24 AMP + 24 Water + 24 Diphosphate + Stearoyllipoteichoic acid (n=24), linked, D-alanine substituted | cytosol | - | UKE_RS16315 | -
stearoyl-lipoteichoic acid synthesis (n=24), linked, N-acetylglucosamine substituted | Stearoyllipoteichoic acid (n=24), linked, unsubstituted + 24 UDP-N-acetyl-alpha-D-glucosamine(2-) ⇌ 24 proton + Stearoyllipoteichoic acid (n=24), linked, N-acetyl-D-glucosamine + 24 UDP | cytosol | 2.7.8.- | UKE_RS15665 | -
Tetradecanoyl-CoA(myristoyl)-glycerol-3-phosphate O-acyltransferase | Glycerol 3-phosphate + Tetradecanoyl-CoA (n-C14:0CoA) ⇌ 1-tetradecanoyl-sn-glycerol 3-phosphate + Coenzyme A | cytosol | - | plsY or (UKE_RS04505 and UKE_RS14520) | -
DTDP-4-Dehydrorhamnose 3, 5-Epimerase | dTDP-4-dehydro-6-deoxy-alpha-D-glucose(2-) → dTDP-4-dehydro-6-deoxy-L-mannose(2-) | cytosol | 5.1.3.13 | UKE_RS15640 or rfbC | -
anteisoheptadecanoyl-lipoteichoic acid synthesis (n=24), linked, unsubstituted | 24 CDPglycerol + Diglucosyl-1,2 dianteisoheptadecanoylglycerol ⇌ Anteisoheptadecanoyllipoteichoic acid (n=24), linked, unsubstituted + 24 CMP + 24 proton | cytosol | 2.7.8.12 | - | -
Anteisoheptadecanoyl-lipoteichoic acid synthesis n=24 linked glucose substituted | Anteisoheptadecanoyllipoteichoic acid (n=24), linked, unsubstituted + 24 UDPglucose ⇌ Anteisoheptadecanoyllipoteichoic acid (n=24), linked, glucose substituted + 24 proton + 24 UDP | cytosol | - | UKE_RS11130 | -
Anteisoheptadecanoyl-lipoteichoic acid synthesis n=24 unlinked D-alanine substituted | Anteisoheptadecanoyllipoteichoic acid (n=24), linked, unsubstituted + 24 D-alanine + 24 ATP → Anteisoheptadecanoyllipoteichoic acid (n=24), linked, D-alanine substituted + 24 AMP + 24 Water + 24 Diphosphate | cytosol | - | UKE_RS16315 | -
anteisoheptadecanoyl-lipoteichoic acid synthesis (n=24), linked, N-acetylglucosamine substituted | Anteisoheptadecanoyllipoteichoic acid (n=24), linked, unsubstituted + 24 UDP-N-acetyl-alpha-D-glucosamine(2-) ⇌ Anteisoheptadecanoyllipoteichoic acid (n=24), linked, N-acetyl-D-glucosamine + 24 proton + 24 UDP | cytosol | 2.7.8.- | UKE_RS15665 | -
Myristoyl-lipoteichoic acid synthesis n=24 linked glucose substituted | Myristoyllipoteichoic acid (n=24), linked, unsubstituted + 24 UDPglucose ⇌ 24 proton + Myristoyllipoteichoic acid (n=24), linked, glucose substituted + 24 UDP | cytosol | - | UKE_RS11130 | -
Palmitoyl-lipoteichoic acid synthesis n=24 linked glucose substituted | Palmitoyllipoteichoic acid (n=24), linked, unsubstituted + 24 UDPglucose ⇌ 24 proton + Palmitoyllipoteichoic acid (n=24), linked, glucose substituted + 24 UDP | cytosol | - | UKE_RS11130 | -
Anteisopentadecanoyl-lipoteichoic acid synthesis n=24 linked glucose substituted | Anteisopentadecanoyllipoteichoic acid (n=24), linked, unsubstituted + 24 UDPglucose ⇌ Anteisopentadecanoyllipoteichoic acid (n=24), linked, glucose substituted + 24 proton + 24 UDP | cytosol | - | UKE_RS11130 | -
Isotetradecanoyl-lipoteichoic acid synthesis n=24 linked glucose substituted | Isotetradecanoyllipoteichoic acid (n=24), linked, unsubstituted + 24 UDPglucose ⇌ 24 proton + Isotetradecanoyllipoteichoic acid (n=24), linked, glucose substituted + 24 UDP | cytosol | - | UKE_RS11130 | -
Isopentadecanoyl-lipoteichoic acid synthesis n=24 linked glucose substituted | Isopentadecanoyllipoteichoic acid (n=24), linked, unsubstituted + 24 UDPglucose ⇌ 24 proton + Isopentadecanoyllipoteichoic acid (n=24), linked, glucose substituted + 24 UDP | cytosol | - | UKE_RS11130 | -
Isohexadecanoyl-lipoteichoic acid synthesis n=24 linked glucose substituted | Isohexadecanoyllipoteichoic acid (n=24), linked, unsubstituted + 24 UDPglucose ⇌ 24 proton + Isohexadecanoyllipoteichoic acid (n=24), linked, glucose substituted + 24 UDP | cytosol | - | UKE_RS11130 | -
Myristoyl-lipoteichoic acid synthesis n=24 unlinked D-alanine substituted | 24 D-alanine + 24 ATP + Myristoyllipoteichoic acid (n=24), linked, unsubstituted → 24 AMP + 24 Water + Myristoyllipoteichoic acid (n=24), linked, D-alanine substituted + 24 Diphosphate | cytosol | - | UKE_RS16315 | -
Palmitoyl-lipoteichoic acid synthesis n=24 unlinked D-alanine substituted | 24 D-alanine + 24 ATP + Palmitoyllipoteichoic acid (n=24), linked, unsubstituted → 24 AMP + 24 Water + Palmitoyllipoteichoic acid (n=24), linked, D-alanine substituted + 24 Diphosphate | cytosol | - | UKE_RS16315 | -
Anteisopentadecanoyl-lipoteichoic acid synthesis n=24 unlinked D-alanine substituted | Anteisopentadecanoyllipoteichoic acid (n=24), linked, unsubstituted + 24 D-alanine + 24 ATP → Anteisopentadecanoyllipoteichoic acid (n=24), linked, D-alanine substituted + 24 AMP + 24 Water + 24 Diphosphate | cytosol | - | UKE_RS16315 | -
Isotetradecanoyl-lipoteichoic acid synthesis n=24 unlinked D-alanine substituted | 24 D-alanine + 24 ATP + Isotetradecanoyllipoteichoic acid (n=24), linked, unsubstituted → 24 AMP + 24 Water + Isotetradecanoyllipoteichoic acid (n=24), linked, D-alanine substituted + 24 Diphosphate | cytosol | - | UKE_RS16315 | -
Isopentadecanoyl-lipoteichoic acid synthesis n=24 unlinked D-alanine substituted | 24 D-alanine + 24 ATP + Isopentadecanoyllipoteichoic acid (n=24), linked, unsubstituted → 24 AMP + 24 Water + Isopentadecanoyllipoteichoic acid (n=24), linked, D-alanine substituted + 24 Diphosphate | cytosol | - | UKE_RS16315 | -
Isohexadecanoyl-lipoteichoic acid synthesis n=24 unlinked D-alanine substituted | 24 D-alanine + 24 ATP + Isohexadecanoyllipoteichoic acid (n=24), linked, unsubstituted → 24 AMP + 24 Water + Isohexadecanoyllipoteichoic acid (n=24), linked, D-alanine substituted + 24 Diphosphate | cytosol | - | UKE_RS16315 | -
myristoyl-lipoteichoic acid synthesis (n=24), linked, N-acetylglucosamine substituted | Myristoyllipoteichoic acid (n=24), linked, unsubstituted + 24 UDP-N-acetyl-alpha-D-glucosamine(2-) ⇌ 24 proton + Myristoyllipoteichoic acid (n=24), linked, N-acetyl-D-glucosamine + 24 UDP | cytosol | 2.7.8.- | UKE_RS15665 | -
palmitoyl-lipoteichoic acid synthesis (n=24), linked, N-acetylglucosamine substituted | Palmitoyllipoteichoic acid (n=24), linked, unsubstituted + 24 UDP-N-acetyl-alpha-D-glucosamine(2-) ⇌ 24 proton + Palmitoyllipoteichoic acid (n=24), linked, N-acetyl-D-glucosamine + 24 UDP | cytosol | 2.7.8.- | UKE_RS15665 | -
anteisopentadecanoyl-lipoteichoic acid synthesis (n=24), linked, N-acetylglucosamine substituted | Anteisopentadecanoyllipoteichoic acid (n=24), linked, unsubstituted + 24 UDP-N-acetyl-alpha-D-glucosamine(2-) ⇌ Anteisopentadecanoyllipoteichoic acid (n=24), linked, N-acetyl-D-glucosamine + 24 proton + 24 UDP | cytosol | 2.7.8.- | UKE_RS15665 | -
isotetradecanoyl-lipoteichoic acid synthesis (n=24), linked, N-acetylglucosamine substituted | Isotetradecanoyllipoteichoic acid (n=24), linked, unsubstituted + 24 UDP-N-acetyl-alpha-D-glucosamine(2-) ⇌ 24 proton + Isotetradecanoyllipoteichoic acid (n=24), linked, N-acetyl-D-glucosamine + 24 UDP | cytosol | 2.7.8.- | UKE_RS15665 | -
isopentadecanoyl-lipoteichoic acid synthesis (n=24), linked, N-acetylglucosamine substituted | Isopentadecanoyllipoteichoic acid (n=24), linked, unsubstituted + 24 UDP-N-acetyl-alpha-D-glucosamine(2-) ⇌ 24 proton + Isopentadecanoyllipoteichoic acid (n=24), linked, N-acetyl-D-glucosamine + 24 UDP | cytosol | 2.7.8.- | UKE_RS15665 | -
isohexadecanoyl-lipoteichoic acid synthesis (n=24), linked, N-acetylglucosamine substituted | Isohexadecanoyllipoteichoic acid (n=24), linked, unsubstituted + 24 UDP-N-acetyl-alpha-D-glucosamine(2-) ⇌ 24 proton + Isohexadecanoyllipoteichoic acid (n=24), linked, N-acetyl-D-glucosamine + 24 UDP | cytosol | 2.7.8.- | UKE_RS15665 | -
UDP-N-acetylenolpyruvoylglucosamine reductase | proton + Nicotinamide adenine dinucleotide phosphate - reduced + UDP-N-acetyl-3-O-(1-carboxyvinyl)-D-glucosamine → Nicotinamide adenine dinucleotide phosphate + UDP-N-acetylmuramate | cytosol | 1.1.1.158 | UKE_RS16660 or murB | -
UDP-N-acetylmuramoyl-L-alanine synthetase | L-alanine + ATP + UDP-N-acetylmuramate → ADP + proton + hydrogenphosphate + UDP-N-acetylmuramoyl-L-alanine | cytosol | 6.3.2.8 | UKE_RS12475 | -
UDP-N-acetylmuramoyl-L-alanyl-D-glutamate synthetase | ATP + D-Glutamate + UDP-N-acetylmuramoyl-L-alanine → ADP + proton + hydrogenphosphate + UDP-N-acetylmuramoyl-L-alanyl-D-glutamate | cytosol | 6.3.2.9 | murD or UKE_RS16110 | -
UDP-N-acetylmuramoyl-L-alanyl-D-glutamate:L-lysine ligase | ATP + L-lysine + UDP-N-acetylmuramoyl-L-alanyl-D-glutamate ⇌ ADP + proton + hydrogenphosphate + UDP-N-acetylmuramoyl-L-alanyl-alpha-D-glutamyl-L-lysine | cytosol | - | UKE_RS11785 or E6A31_RS08000 | -
UDP-N-acetylmuramoyl-L-alanyl-D-glutamyl-meso-2,6-diaminopimelate synthetase | meso-2,6-Diaminoheptanedioate + ATP + UDP-N-acetylmuramoyl-L-alanyl-D-glutamate → ADP + proton + hydrogenphosphate + UDP-N-acetylmuramoyl-L-alanyl-D-gamma-glutamyl-meso-2,6-diaminopimelate | cytosol | 6.3.2.13 | E6A31_RS09935 | -
UDP-N-acetylmuramoyl-L-alanyl-D-glutamyl-meso-2,6-diaminopimeloyl-D-alanyl-D-alanine synthetase | D-Alanyl-D-alanine + ATP + UDP-N-acetylmuramoyl-L-alanyl-D-gamma-glutamyl-meso-2,6-diaminopimelate → ADP + proton + hydrogenphosphate + UDP-N-acetylmuramoyl-L-alanyl-D-glutamyl-meso-2,6-diaminopimeloyl-D-alanyl-D-alanine | cytosol | 6.3.2.15 | WP_002317074.1 | -
UDP-N-acetylmuramate:NADP+ oxidoreductase | proton + Nicotinamide adenine dinucleotide - reduced + UDP-N-acetyl-3-O-(1-carboxyvinyl)-D-glucosamine → Nicotinamide adenine dinucleotide + UDP-N-acetylmuramate | cytosol | - | murB | -
Undecaprenyl diphosphate synthase | Farnesyl diphosphate + 8 Isopentenyl diphosphate → 8 Diphosphate + Undecaprenyl diphosphate | cytosol | 2.5.1.31 | UKE_RS11930 | -

Subsystem: Cell wall biosynthesis